Unassigned in Staphylococcus aureus M1064
Subsystem of AGORA2 Staphylococcus aureus M1064, a genome-scale metabolic model of Staphylococcus aureus M1064, version 2.01. It holds 5 reactions and 4 genes.

reaction | equation | compartment | EC | gene rule | PMID
r0318i: Propanoate:CoA ligase (AMP-forming) irreversible | ATP + H+ + Propionate -> Propinol adenylate + Diphosphate | cytosol | - | U5K_RS15945 | -
r0220: Propinol Adenylate:Coa Ligase (AMP-Forming) Ec:6.2.1.17 Ec:6.2.1.1 | Propinol adenylate + CoA <-> AMP + H+ + Propanoyl-CoA | cytosol | 6.2.1.17 | U5K_RS15945 | -
r0339: ATP:(R)-Glycerate 3-Phosphotransferase Ec:2.7.1.31 | ATP + D-glycerate -> 3-Phospho-D-glycerate + ADP + H+ | cytosol | 2.7.1.31 | U5K_RS10305 or U5K_RS04795 | -
r0422: Isocitrate:NADP+ Oxidoreductase (Decarboxylating) Ec:1.1.1.42 | Isocitrate + NADP+ <-> oxalatosuccinate(3-) + H+ + NADPH | cytosol | 1.1.1.42 | U5K_RS15720 | -
r0082: Oxalosuccinate:NADP+ Oxidoreductase (Decarboxylating) Ec:1.1.1.42 | oxalatosuccinate(3-) + H+ -> 2-Oxoglutarate + CO2 | cytosol | 1.1.1.42 | U5K_RS15720 | -